One subsystem of BiGGr 562_55805, a genome-scale metabolic model of Escherichia coli (genome 562.55805): 7 reactions and 8 genes.
The model file names no subsystems; reactions are grouped by the subsystem or pathway that their identifiers have in BiGG, VMH, KEGG or MetaCyc, so a group may be only a fragment of its pathway.

reaction | equation | compartment | EC | gene rule | PMID
Glycolaldehyde dehydrogenase | (Z)-1,2-ethenediol + H2O + NAD(1-) -> glycolate + 2 hydron + NADH(2-) | cytosol | 1.2.1.21 | ALJNPMLL_02576 | -
methenyltetrahydrofolate cyclohydrolase | H2O + (6R)-5,10-methenyltetrahydrofolate <-> (6R)-10-formyltetrahydrofolate(2-) + hydron | cytosol | 1.5.1.15, 3.5.4.9 | ALJNPMLL_03540 | -
formyltetrahydrofolate deformylase | (6R)-10-formyltetrahydrofolate(2-) + H2O -> formate + hydron + (6S)-5,6,7,8-tetrahydrofolate(2-) | cytosol | 3.5.1.10 | ALJNPMLL_02716 | -
formate-tetrahydrofolate ligase | ATP(4-) + formate + (6S)-5,6,7,8-tetrahydrofolate(2-) -> (6R)-10-formyltetrahydrofolate(2-) + ADP(3-) + phosphate | cytosol | 6.3.4.3 | - | -
Glycine Cleavage System | glycine + NAD(1-) + (6S)-5,6,7,8-tetrahydrofolate(2-) -> CO2 + (6R)-5,10-methylenetetrahydrofolate(2-) + NADH(2-) + ammonium | cytosol | 1.4.4.2, 1.8.1.4, 2.1.2.10 | ALJNPMLL_00929 and ALJNPMLL_00930 and ALJNPMLL_03949 and ALJNPMLL_00928 | -
methylenetetrahydrofolate dehydrogenase (NADP) | (6R)-5,10-methylenetetrahydrofolate(2-) + NADP(3-) <-> (6R)-5,10-methenyltetrahydrofolate + NADPH(4-) | cytosol | 1.5.1.5 | ALJNPMLL_03540 | -
Aminomethyltransferase | H2O + (6R)-5,10-methenyltetrahydrofolate -> (6S)-5-formyltetrahydrofolate(2-) + hydron | cytosol | 2.1.2.10 | ALJNPMLL_01365 | -

Genes: ALJNPMLL_02716, ALJNPMLL_00929, ALJNPMLL_00930, ALJNPMLL_03949, ALJNPMLL_00928, ALJNPMLL_03540, ALJNPMLL_02576, ALJNPMLL_01365

Subsystem: Folate Metabolism